# Degradation of aromatic compounds - Xanthomonas oryzae pv. oryzae PXO86
KEGG pathway xoy01220
Organism: Xanthomonas oryzae pv. oryzae PXO86 (Prokaryotes > Bacteria > other Gammaproteobacteria > Xanthomonas)
The steps and any description are KEGG's general ones. This genome's genes are matched to them by orthology.
Class: Pathway map

Reactions
  trans-Cinnamate => cis-3-(3-Carboxyethenyl)-3,5-cyclohexadiene-1,2-diol. trans-Cinnamate + Oxygen + NADH + H+ <=> cis-3-(3-Carboxyethenyl)-3,5-cyclohexadiene-1,2-diol + NAD+ (R06783, EC 1.14.12.19). Catalysed by 3-phenylpropionate/trans-cinnamate dioxygenase ferredoxin component: AZ54_17480.
  2-Oxo-2,3-dihydrofuran-5-acetate => 3-Oxoadipate. 2-Oxo-2,3-dihydrofuran-5-acetate + H2O <=> 3-Oxoadipate (R02991, EC 3.1.1.24). Catalysed by 3-oxoadipate enol-lactonase: AZ54_22640.
  3,4-Dihydroxybenzoate => 3-Carboxy-cis,cis-muconate. 3,4-Dihydroxybenzoate + Oxygen <=> 3-Carboxy-cis,cis-muconate (R01631, EC 1.13.11.3). Catalysed by protocatechuate 3,4-dioxygenase, alpha subunit: AZ54_22650; protocatechuate 3,4-dioxygenase, beta subunit: AZ54_22655.
  3-Carboxy-cis,cis-muconate => 2-Carboxy-2,5-dihydro-5-oxofuran-2-acetate. 2-Carboxy-2,5-dihydro-5-oxofuran-2-acetate <=> 3-Carboxy-cis,cis-muconate (R03307, EC 5.5.1.2). Catalysed by 3-carboxy-cis,cis-muconate cycloisomerase: AZ54_22645.
  2-Carboxy-2,5-dihydro-5-oxofuran-2-acetate => 2-Oxo-2,3-dihydrofuran-5-acetate. 2-Carboxy-2,5-dihydro-5-oxofuran-2-acetate <=> 2-Oxo-2,3-dihydrofuran-5-acetate + CO2 (R03470, EC 4.1.1.44). Catalysed by 4-carboxymuconolactone decarboxylase: AZ54_22635.
  epsilon-Caprolactone => 6-Hydroxyhexanoic acid. epsilon-Caprolactone + H2O <=> 6-Hydroxyhexanoic acid (R03751, EC 3.1.1.17). Catalysed by gluconolactonase: AZ54_02590, AZ54_05275.
  Phenylpropanoate => cis-3-(Carboxy-ethyl)-3,5-cyclo-hexadiene-1,2-diol. Phenylpropanoate + Oxygen + NADH + H+ <=> cis-3-(Carboxy-ethyl)-3,5-cyclo-hexadiene-1,2-diol + NAD+ (R06782, EC 1.14.12.19). Catalysed by 3-phenylpropionate/trans-cinnamate dioxygenase ferredoxin component: AZ54_17480.
  1-Hydroxymethylnaphthalene => 1-Naphthaldehyde. 1-Hydroxymethylnaphthalene + NAD+ <=> 1-Naphthaldehyde + NADH + H+ (R06917, EC 1.1.1.1). Catalysed by S-(hydroxymethyl)glutathione dehydrogenase / alcohol dehydrogenase: AZ54_04535.
  (2-Naphthyl)methanol => 2-Naphthaldehyde. (2-Naphthyl)methanol + NAD+ <=> 2-Naphthaldehyde + NADH + H+ (R06927, EC 1.1.1.1). Catalysed by S-(hydroxymethyl)glutathione dehydrogenase / alcohol dehydrogenase: AZ54_04535.
